One subsystem of GPB:bin_000082 (msysbio/microbetag), a genome-scale metabolic model of an organism or community that the file does not name: 3 reactions and 2 genes.
The model file names no subsystems; reactions are grouped by the subsystem or pathway that their identifiers have in BiGG, VMH, KEGG or MetaCyc, so a group may be only a fragment of its pathway.

1. Geranylgeranyltranstransferase, EC 2.5.1.81
   Geranylgeranyl diphosphate + Isopentenyl diphosphate → All trans Pentaprenyl diphosphate + Diphosphate  (cytosol)
   Genes: GPB_bin_000082_GPB_bin_000082_contig_000001_504

2. Trans pentaprenyltranstransferase, EC 2.5.1.-
   Isopentenyl diphosphate + All trans Pentaprenyl diphosphate → All trans Hexaprenyl diphosphate + Diphosphate  (cytosol)

3. MECDPDH4E
   2-C-methyl-D-erythritol 2,4-cyclodiphosphate + Reduced ferredoxin + H+ ⇌ Oxidized ferredoxin + 1-hydroxy-2-methyl-2-(E)-butenyl 4-diphosphate + H2O  (cytosol)
   Genes: GPB_bin_000082_GPB_bin_000082_contig_000001_381

Subsystem: Terpenoid backbone biosynthesis